Pathway: Nucleotide metabolism - Sinorhizobium meliloti RMO17
KEGG pathway smer01232
Organism: Sinorhizobium meliloti RMO17 (Prokaryotes > Bacteria > Alphaproteobacteria > Sinorhizobium)
Projected from a reference pathway through KEGG orthologs, so not all of it need apply to this organism.
Class: Pathway map

## Guanine ribonucleotide biosynthesis, IMP => GDP,GTP (module M00050, complete in this genome)
(1) IMP => Xanthosine 5'-phosphate. IMP + NAD+ + H2O <=> Xanthosine 5'-phosphate + NADH + H+ (R01130, EC 1.1.1.205). Catalysed by IMP dehydrogenase: DU99_03920.
(2) Xanthosine 5'-phosphate => GMP. ATP + Xanthosine 5'-phosphate + Ammonia <=> AMP + Diphosphate + GMP (R01230, EC 6.3.5.2). Catalysed by GMP synthase (glutamine-hydrolysing): guaA (DU99_01695), DU99_16970. Alternatively: ATP + Xanthosine 5'-phosphate + L-Glutamine + H2O <=> AMP + Diphosphate + GMP + L-Glutamate (R01231, EC 6.3.5.2). Catalysed by GMP synthase (glutamine-hydrolysing): guaA, DU99_16970.
(3) GMP <=> GDP. ATP + GMP <=> ADP + GDP (R00332, EC 2.7.4.8). Catalysed by guanylate kinase: DU99_05945.
(4) GDP <=> GTP. ATP + GDP <=> ADP + GTP (R00330, EC 2.7.4.6). Catalysed by nucleoside-diphosphate kinase: ndk (DU99_06040).

## Pyrimidine ribonucleotide biosynthesis, UMP => UDP/UTP,CDP/CTP (module M00052, complete in this genome)
(1) UMP <=> UDP. ATP + UMP <=> ADP + UDP (R00158, EC 2.7.4.22). Catalysed by uridylate kinase: pyrH (DU99_07850).
(2) UDP <=> UTP. ATP + UDP <=> ADP + UTP (R00156, EC 2.7.4.6). Catalysed by nucleoside-diphosphate kinase: ndk.
(3) UTP => CTP. ATP + UTP + Ammonia <=> ADP + Orthophosphate + CTP (R00571, EC 6.3.4.2). Catalysed by CTP synthase: DU99_07550. Alternatively: ATP + UTP + L-Glutamine + H2O <=> ADP + Orthophosphate + CTP + L-Glutamate (R00573, EC 6.3.4.2). Catalysed by CTP synthase: DU99_07550.
(4) CTP <=> CDP. ATP + CDP <=> ADP + CTP (R00570, EC 2.7.4.6). Catalysed by nucleoside-diphosphate kinase: ndk.

## Adenine ribonucleotide degradation, AMP => Urate (module M00958, complete in this genome)
(1) AMP => IMP. Reaction R00181. No gene is listed for this step.
(2) IMP => Inosine. IMP + H2O <=> Inosine + Orthophosphate (R01126, EC 3.1.3.5). Catalysed by 5'/3'-nucleotidase: DU99_08030; 5'-nucleotidase / UDP-sugar diphosphatase: DU99_15490.
(3) From the substrate of step 1: AMP => Adenosine. AMP + H2O <=> Adenosine + Orthophosphate (R00183, EC 3.1.3.5). Catalysed by 5'/3'-nucleotidase: DU99_08030; 5'-nucleotidase / UDP-sugar diphosphatase: DU99_15490.
(4) Adenosine => Inosine. Adenosine + H2O <=> Inosine + Ammonia (R01560, EC 3.5.4.4). Catalysed by adenosine deaminase: DU99_00700; purine-nucleoside/S-methyl-5'-thioadenosine phosphorylase / adenosine deaminase: DU99_13105.
(5) Inosine <=> Hypoxanthine. Inosine + Orthophosphate <=> Hypoxanthine + alpha-D-Ribose 1-phosphate (R01863, EC 2.4.2.1). Catalysed by purine-nucleoside phosphorylase: DU99_00685; purine-nucleoside/S-methyl-5'-thioadenosine phosphorylase / adenosine deaminase: DU99_13105.
(6) Hypoxanthine => Xanthine. Hypoxanthine + NAD+ + H2O <=> Xanthine + NADH + H+ (R01768, EC 1.17.1.4). Catalysed by xanthine dehydrogenase molybdenum-binding subunit: DU99_32625; xanthine dehydrogenase YagR molybdenum-binding subunit: DU99_18115, DU99_28450, DU99_28840, DU99_31325; xanthine dehydrogenase YagS FAD-binding subunit: DU99_18120, DU99_28445, DU99_28845, DU99_31320; xanthine dehydrogenase small subunit: DU99_27755, DU99_29450; xanthine dehydrogenase large subunit: DU99_27750; xanthine dehydrogenase YagT iron-sulfur-binding subunit: DU99_18125, DU99_28440, DU99_28850.
(7) Xanthine => Urate. Xanthine + NAD+ + H2O <=> Urate + NADH + H+ (R02103, EC 1.17.1.4). Catalysed by xanthine dehydrogenase molybdenum-binding subunit: DU99_32625; xanthine dehydrogenase YagR molybdenum-binding subunit: DU99_18115, DU99_28450, DU99_28840, DU99_31325; xanthine dehydrogenase YagS FAD-binding subunit: DU99_18120, DU99_28445, DU99_28845, DU99_31320; xanthine dehydrogenase small subunit: DU99_27755, DU99_29450; xanthine dehydrogenase large subunit: DU99_27750; xanthine dehydrogenase YagT iron-sulfur-binding subunit: DU99_18125, DU99_28440, DU99_28850.

## Adenine ribonucleotide biosynthesis, IMP => ADP,ATP (module M00049, complete in this genome)
(1) IMP => N6-(1,2-Dicarboxyethyl)-AMP. GTP + IMP + L-Aspartate <=> GDP + Orthophosphate + N6-(1,2-Dicarboxyethyl)-AMP (R01135, EC 6.3.4.4). Catalysed by adenylosuccinate synthase: DU99_15115.
(2) N6-(1,2-Dicarboxyethyl)-AMP => AMP. N6-(1,2-Dicarboxyethyl)-AMP <=> Fumarate + AMP (R01083, EC 4.3.2.2). Catalysed by adenylosuccinate lyase: DU99_09625.
(3) AMP <=> ADP. ATP + AMP <=> 2 ADP (R00127, EC 2.7.4.3). Catalysed by adenylate kinase: DU99_07195.
(4) ADP <=> ATP. ATP + NDP <=> ADP + Nucleoside triphosphate (R00331, EC 2.7.4.6). Catalysed by nucleoside-diphosphate kinase: ndk.

## Guanine ribonucleotide degradation, GMP => Urate (module M00959, complete in this genome)
(1) GMP => Guanosine. GMP + H2O <=> Guanosine + Orthophosphate (R01227, EC 3.1.3.5). Catalysed by 5'/3'-nucleotidase: DU99_08030; 5'-nucleotidase / UDP-sugar diphosphatase: DU99_15490.
(2) Guanosine <=> Guanine. Guanosine + Orthophosphate <=> Guanine + alpha-D-Ribose 1-phosphate (R02147, EC 2.4.2.1). Catalysed by purine-nucleoside phosphorylase: DU99_00685; purine-nucleoside/S-methyl-5'-thioadenosine phosphorylase / adenosine deaminase: DU99_13105.
(3) Guanine => Xanthine. Guanine + H2O <=> Xanthine + Ammonia (R01676, EC 3.5.4.3). Catalysed by guanine deaminase: DU99_27730, DU99_29415.
(4) Xanthine => Urate. Reaction R02103 (DU99_32625, DU99_18115, DU99_28450, DU99_28840, DU99_31325, DU99_18120, DU99_28445, DU99_28845, DU99_31320, DU99_27755, DU99_29450, DU99_27750, DU99_18125, DU99_28440, DU99_28850), as in step 7 of module M00958.

## Deoxyribonucleotide biosynthesis, ADP/GDP/CDP/UDP => dATP/dGTP/dCTP/dUTP (module M00053, partly present)
(1) ADP => dADP. dADP + Thioredoxin disulfide + H2O <=> Thioredoxin + ADP (R02017, EC 1.17.4.1). Catalysed by ribonucleoside-diphosphate reductase alpha chain: DU99_08150.
(2) dADP <=> dATP. ATP + dADP <=> ADP + dATP (R01137, EC 2.7.4.6). Catalysed by nucleoside-diphosphate kinase: ndk.
(3) New starting compound: GDP => dGDP. dGDP + Thioredoxin disulfide + H2O <=> GDP + Thioredoxin (R02019, EC 1.17.4.1). Catalysed by ribonucleoside-diphosphate reductase alpha chain: DU99_08150.
(4) dGDP <=> dGTP. ATP + dGDP <=> ADP + dGTP (R01857, EC 2.7.4.6). Catalysed by nucleoside-diphosphate kinase: ndk.
(5) New starting compound: CDP => dCDP. dCDP + Thioredoxin disulfide + H2O <=> Thioredoxin + CDP (R02024, EC 1.17.4.1). Catalysed by ribonucleoside-diphosphate reductase alpha chain: DU99_08150.
(6) dCDP <=> dCTP. ATP + dCDP <=> ADP + dCTP (R02326, EC 2.7.4.6). Catalysed by nucleoside-diphosphate kinase: ndk.
(7) New starting compound: UDP <=> dUDP. dUDP + Thioredoxin disulfide + H2O <=> Thioredoxin + UDP (R02018, EC 1.17.4.1). Catalysed by ribonucleoside-diphosphate reductase alpha chain: DU99_08150.
(8) dUDP <=> dUTP. ATP + dUDP <=> ADP + dUTP (R02331, EC 2.7.4.6). Catalysed by nucleoside-diphosphate kinase: ndk.

## Pyrimidine deoxyribonucleotide biosynthesis, UDP => dTTP (module M00938, partly present)
(1) UDP <=> dUDP. Reaction R02018 (DU99_08150), as in step 7 of module M00053.
(2) dUDP <=> dUTP. Reaction R02331 (ndk), as in step 8 of module M00053.
(3) dUTP => dUMP. dUTP + H2O <=> dUMP + Diphosphate (R02100, EC 3.6.1.23). Catalysed by dUTP diphosphatase: DU99_01855.
(4) dUMP => dTMP. dUMP + 5,10-Methylenetetrahydrofolate <=> Dihydrofolate + dTMP (R02101, EC 2.1.1.45). Catalysed by thymidylate synthase: DU99_11950.
(5) dTMP => dTDP. ATP + dTMP <=> ADP + dTDP (R02094, EC 2.7.4.9). Catalysed by dTMP kinase: DU99_08420.
(6) dTDP <=> dTTP. ATP + dTDP <=> ADP + dTTP (R02093, EC 2.7.4.6). Catalysed by nucleoside-diphosphate kinase: ndk.

## Further reactions
AMP => Adenine. AMP + H2O <=> Adenine + D-Ribose 5-phosphate (R00182, EC 3.2.2.4). Catalysed by AMP nucleosidase: DU99_05400.
Adenine <=> AMP. AMP + Diphosphate <=> Adenine + 5-Phospho-alpha-D-ribose 1-diphosphate (R00190, EC 2.4.2.7). Catalysed by adenine phosphoribosyltransferase: DU99_13185.
Adenine => Hypoxanthine. Adenine + H2O <=> Hypoxanthine + Ammonia (R01244, EC 3.5.4.2). Catalysed by adenine deaminase: DU99_13410, DU99_21310, DU99_21320, DU99_29490.
Hypoxanthine => IMP. IMP + Diphosphate <=> Hypoxanthine + 5-Phospho-alpha-D-ribose 1-diphosphate (R01132, EC 2.4.2.8). Catalysed by hypoxanthine phosphoribosyltransferase: DU99_14720.
dGTP => Deoxyguanosine. dGTP + H2O <=> Deoxyguanosine + Triphosphate (R01856, EC 3.1.5.1). Catalysed by dGTPase: DU99_07975.
dGMP => Deoxyguanosine. dGMP + H2O <=> Deoxyguanosine + Orthophosphate (R01968, EC 3.1.3.5, 3.1.3.89). Catalysed by 5'/3'-nucleotidase: DU99_08030; 5'-nucleotidase: DU99_05720; 5'-nucleotidase / UDP-sugar diphosphatase: DU99_15490.
Deoxyguanosine <=> Guanine. Deoxyguanosine + Orthophosphate <=> Guanine + 2-Deoxy-D-ribose 1-phosphate (R01969, EC 2.4.2.1). Catalysed by purine-nucleoside phosphorylase: DU99_00685.
Guanine => GMP. GMP + Diphosphate <=> Guanine + 5-Phospho-alpha-D-ribose 1-diphosphate (R01229, EC 2.4.2.22, 2.4.2.8). Catalysed by hypoxanthine phosphoribosyltransferase: DU99_14720; xanthine phosphoribosyltransferase: DU99_08940.
dGMP <=> dGDP. ATP + dGMP <=> ADP + dGDP (R02090, EC 2.7.4.8). Catalysed by guanylate kinase: DU99_05945.
Cytosine => Uracil. Cytosine + H2O <=> Uracil + Ammonia (R00974, EC 3.5.4.1). Catalysed by cytosine/creatinine deaminase: DU99_18060, DU99_32645.
Uracil => UMP. UMP + Diphosphate <=> Uracil + 5-Phospho-alpha-D-ribose 1-diphosphate (R00966, EC 2.4.2.9). Catalysed by uracil phosphoribosyltransferase: DU99_00695.
UMP => Uridine. UMP + H2O <=> Uridine + Orthophosphate (R00963, EC 3.1.3.5). Catalysed by 5'/3'-nucleotidase: DU99_08030; 5'-nucleotidase / UDP-sugar diphosphatase: DU99_15490.
CMP => Cytidine. CMP + H2O <=> Cytidine + Orthophosphate (R00511, EC 3.1.3.5). Catalysed by 5'/3'-nucleotidase: DU99_08030; 5'-nucleotidase / UDP-sugar diphosphatase: DU99_15490.
CMP <=> CDP. ATP + CMP <=> ADP + CDP (R00512, EC 2.7.4.25). Catalysed by CMP/dCMP kinase: DU99_01320.
Cytidine => Uridine. Cytidine + H2O <=> Uridine + Ammonia (R01878, EC 3.5.4.5). Catalysed by cytidine deaminase: DU99_00680.
dUMP => dUDP. ATP + dUMP <=> ADP + dUDP (R02098, EC 2.7.4.9). Catalysed by dTMP kinase: DU99_08420.
dUMP => Deoxyuridine. dUMP + H2O <=> Deoxyuridine + Orthophosphate (R02102, EC 3.1.3.5, 3.1.3.89). Catalysed by 5'/3'-nucleotidase: DU99_08030; 5'-nucleotidase: DU99_05720; 5'-nucleotidase / UDP-sugar diphosphatase: DU99_15490.
Deoxyuridine => dUMP. ATP + Deoxyuridine <=> ADP + dUMP (R02099, EC 2.7.1.21). Catalysed by thymidine kinase: DU99_13370.
dCMP => Deoxycytidine. dCMP + H2O <=> Deoxycytidine + Orthophosphate (R01664, EC 3.1.3.5, 3.1.3.89). Catalysed by 5'/3'-nucleotidase: DU99_08030; 5'-nucleotidase: DU99_05720; 5'-nucleotidase / UDP-sugar diphosphatase: DU99_15490.
dCMP <=> dCDP. ATP + dCMP <=> ADP + dCDP (R01665, EC 2.7.4.25). Catalysed by CMP/dCMP kinase: DU99_01320.
Deoxycytidine => Deoxyuridine. Deoxycytidine + H2O <=> Deoxyuridine + Ammonia (R02485, EC 3.5.4.5). Catalysed by cytidine deaminase: DU99_00680.
dCTP => dUTP. dCTP + H2O <=> dUTP + Ammonia (R02325, EC 3.5.4.13). Catalysed by dCTP deaminase: DU99_02760.
dTMP => Thymidine. dTMP + H2O <=> Thymidine + Orthophosphate (R01569, EC 3.1.3.5, 3.1.3.89). Catalysed by 5'/3'-nucleotidase: DU99_08030; 5'-nucleotidase: DU99_05720; 5'-nucleotidase / UDP-sugar diphosphatase: DU99_15490.
Thymidine => dTMP. ATP + Thymidine <=> ADP + dTMP (R01567, EC 2.7.1.21). Catalysed by thymidine kinase: DU99_13370.
Thymidine <=> Thymine. Thymidine + Orthophosphate <=> Thymine + 2-Deoxy-D-ribose 1-phosphate (R01570, EC 2.4.2.4). Catalysed by thymidine phosphorylase: DU99_00690.
dTTP => dTMP. dTTP + H2O <=> dTMP + Diphosphate (R11323, EC 3.6.1.9, 3.6.1.-). Catalysed by nucleoside triphosphate diphosphatase: DU99_07695; nucleoside triphosphate pyrophosphatase: DU99_00010, DU99_03140.
Adenosine <=> Adenine. Adenosine + Orthophosphate <=> Adenine + alpha-D-Ribose 1-phosphate (R01561, EC 2.4.2.1). Catalysed by purine-nucleoside phosphorylase: DU99_00685; purine-nucleoside/S-methyl-5'-thioadenosine phosphorylase / adenosine deaminase: DU99_13105.
Xanthine => Xanthosine 5'-phosphate. Xanthosine 5'-phosphate + Diphosphate <=> Xanthine + 5-Phospho-alpha-D-ribose 1-diphosphate (R02142, EC 2.4.2.22, 2.4.2.8). Catalysed by hypoxanthine phosphoribosyltransferase: DU99_14720; xanthine phosphoribosyltransferase: DU99_08940.
Xanthosine 5'-phosphate => Xanthosine. Xanthosine 5'-phosphate + H2O <=> Xanthosine + Orthophosphate (R02719, EC 3.1.3.5). Catalysed by 5'/3'-nucleotidase: DU99_08030; 5'-nucleotidase / UDP-sugar diphosphatase: DU99_15490.
Xanthosine <=> Xanthine. Xanthosine + Orthophosphate <=> Xanthine + alpha-D-Ribose 1-phosphate (R02297, EC 2.4.2.1). Catalysed by purine-nucleoside phosphorylase: DU99_00685.
ATP => AMP. ATP + H2O <=> AMP + Diphosphate (R00087, EC 3.6.1.9). Catalysed by nucleoside triphosphate diphosphatase: DU99_07695.
GTP => GMP. GTP + H2O <=> GMP + Diphosphate (R00426, EC 3.6.1.9). Catalysed by nucleoside triphosphate diphosphatase: DU99_07695.
UTP => UMP. UTP + H2O <=> UMP + Diphosphate (R00662, EC 3.6.1.9, 3.6.1.-). Catalysed by nucleoside triphosphate diphosphatase: DU99_07695; nucleoside triphosphate pyrophosphatase: DU99_00010, DU99_03140.
CTP => CMP. CTP + H2O <=> CMP + Diphosphate (R00515, EC 3.6.1.9, 3.6.1.-). Catalysed by nucleoside triphosphate diphosphatase: DU99_07695; nucleoside triphosphate pyrophosphatase: DU99_00010, DU99_03140.
XTP => Xanthosine 5'-phosphate. XTP + H2O <=> Xanthosine 5'-phosphate + Diphosphate (R02720, EC 3.6.1.66). Catalysed by XTP/dITP diphosphohydrolase: DU99_02005.
dIDP <=> dITP. ATP + dIDP <=> ADP + dITP (R03530, EC 2.7.4.6). Catalysed by nucleoside-diphosphate kinase: ndk.
dITP => 2'-Deoxyinosine 5'-phosphate. dITP + H2O <=> 2'-Deoxyinosine 5'-phosphate + Diphosphate (R03531, EC 3.6.1.66). Catalysed by XTP/dITP diphosphohydrolase: DU99_02005.
2'-Deoxyinosine 5'-phosphate => Deoxyinosine. 2'-Deoxyinosine 5'-phosphate + H2O <=> Deoxyinosine + Orthophosphate (R12958, EC 3.1.3.5, 3.1.3.89). Catalysed by 5'/3'-nucleotidase: DU99_08030; 5'-nucleotidase: DU99_05720; 5'-nucleotidase / UDP-sugar diphosphatase: DU99_15490.
Deoxyinosine <=> Hypoxanthine. Deoxyinosine + Orthophosphate <=> Hypoxanthine + 2-Deoxy-D-ribose 1-phosphate (R02748, EC 2.4.2.1). Catalysed by purine-nucleoside phosphorylase: DU99_00685.
IDP <=> ITP. ATP + IDP <=> ADP + ITP (R00722, EC 2.7.4.6). Catalysed by nucleoside-diphosphate kinase: ndk.
dAMP <=> dADP. ATP + dAMP <=> ADP + dADP (R01547, EC 2.7.4.3). Catalysed by adenylate kinase: DU99_07195.
dAMP => Deoxyadenosine. dAMP + H2O <=> Deoxyadenosine + Orthophosphate (R02088, EC 3.1.3.5, 3.1.3.89). Catalysed by 5'/3'-nucleotidase: DU99_08030; 5'-nucleotidase: DU99_05720; 5'-nucleotidase / UDP-sugar diphosphatase: DU99_15490.
Deoxyadenosine => Deoxyinosine. Deoxyadenosine + H2O <=> Deoxyinosine + Ammonia (R02556, EC 3.5.4.4). Catalysed by adenosine deaminase: DU99_00700.
Deoxyadenosine <=> Adenine. Deoxyadenosine + Orthophosphate <=> Adenine + 2-Deoxy-D-ribose 1-phosphate (R02557, EC 2.4.2.1). Catalysed by purine-nucleoside phosphorylase: DU99_00685.

## Modules complete in this genome
Adenine ribonucleotide biosynthesis, IMP => ADP,ATP (M00049)
Guanine ribonucleotide biosynthesis, IMP => GDP,GTP (M00050)
Pyrimidine ribonucleotide biosynthesis, UMP => UDP/UTP,CDP/CTP (M00052)
Guanine ribonucleotide degradation, GMP => Urate (M00959)
Adenine ribonucleotide degradation, AMP => Urate (M00958)
